Pathway: Integrated stress response (ISR) signaling pathway - Variovorax sp. EBFNA2
KEGG pathway vae04156
Organism: Variovorax sp. EBFNA2 (Prokaryotes > Bacteria > Betaproteobacteria > Variovorax)
Genes are placed on KEGG's reference pathway by orthology. The organism may not use every step.
Only part of this genome's gene assignments is listed here.
Class: Cellular Processes > Cell growth and death

## Genes
  dnaK (RZE79_10270): molecular chaperone DnaK [K04043]
  groL (RZE79_05150): chaperonin GroEL [K04077; EC 5.6.1.7]
  groL (RZE79_33560): chaperonin GroEL [K04077; EC 5.6.1.7]
  htpG (RZE79_28510): molecular chaperone HtpG [K04079]
